Cardiolipin Biosynthesis CL(15:0/19:0/i-22:0/24:0) (PW223818)

Organism: Homo sapiens
Category: Metabolic

Summary
Cardiolipin (CL) is an important component of the inner mitochondrial membrane where it constitutes about 20% of the total lipid composition. It is essential for the optimal function of numerous enzymes that are involved in mitochondrial energy metabolism (Wikipedia). Cardiolipin biosynthesis occurs mainly in the mitochondria, but there also exists an alternative synthesis route for CDP-diacylglycerol that takes place in the endoplasmic reticulum. This second route may supplement this pathway. All membrane-localized enzymes are coloured dark green in the image. First, dihydroxyacetone phosphate (or glycerone phosphate) from glycolysis is used by the cytosolic enzyme glycerol-3-phosphate dehydrogenase [NAD(+)] to synthesize sn-glycerol 3-phosphate. Second, the mitochondrial outer membrane enzyme glycerol-3-phosphate acyltransferase esterifies an acyl-group to the sn-1 position of sn-glycerol 3-phosphate to form 1-acyl-sn-glycerol 3-phosphate (lysophosphatidic acid or LPA). Third, the enzyme 1-acyl-sn-glycerol-3-phosphate acyltransferase converts LPA into phosphatidic acid (PA or 1,2-diacyl-sn-glycerol 3-phosphate) by esterifying an acyl-group to the sn-2 position of the glycerol backbone. PA is then transferred to the inner mitochondrial membrane to continue cardiolipin synthesis. Fourth, magnesium-dependent phosphatidate cytidylyltransferase catalyzes the conversion of PA into CDP-diacylglycerol. Fifth, CDP-diacylglycerol--glycerol-3-phosphate 3-phosphatidyltransferase synthesizes phosphatidylglycerophosphate (PGP). Sixth, phosphatidylglycerophosphatase and protein-tyrosine phosphatase dephosphorylates PGP to form phosphatidylglycerol (PG). Last, cardiolipin synthase catalyzes the synthesis of cardiolipin by transferring a phosphatidyl group from a second CDP-diacylglycerol to PG. It requires a divalent metal cation cofactor.

Proteins
Glycerol-3-phosphate dehydrogenase [NAD(+)], cytoplasmic (GPD1, P21695); 1-Acyl-sn-glycerol-3-phosphate acyltransferase epsilon (AGPAT5, Q9NUQ2); Phosphatidate cytidylyltransferase 2 (CDS2, O95674); CDP-diacylglycerol--glycerol-3-phosphate 3-phosphatidyltransferase, mitochondrial (PGS1, Q32NB8); Phosphatidylglycerophosphatase and protein-tyrosine phosphatase 1 (PTPMT1, Q8WUK0); Cardiolipin synthase (CRLS1, Q9UJA2); Glycerol-3-phosphate acyltransferase

Genes in the diagram
GPAM

Metabolites
CDP-DG(15:0/15:0); Coenzyme A; Cytidine monophosphate; Cytidine triphosphate; Dihydroxyacetone phosphate; Glycerol 3-phosphate; Hydrogen Ion; LysoPA(15:0/0:0); NAD; NADH; Oleoyl-CoA; PA(15:0/15:0); PG(16:0/16:0); PGP(15:0/15:0); Phosphate; Pyrophosphate; Tetradecanoyl-CoA ; Water

Reactions among these elements
1. Dihydroxyacetone phosphate + NADH => Glycerol 3-phosphate + NAD; enzyme: Glycerol-3-phosphate dehydrogenase [NAD(+)], cytoplasmic (GPD1)
2. CDP-DG(15:0/15:0) + Glycerol 3-phosphate => PGP(15:0/15:0) + Cytidine monophosphate; enzyme: CDP-diacylglycerol--glycerol-3-phosphate 3-phosphatidyltransferase, mitochondrial

References
PMID 16678169, PMID 21173190, PMID 22409430, PMID 18238778